AGORA 1.03 Cronobacter sakazakii ATCC BAA-894: Butanoate metabolism
Organism: Cronobacter sakazakii ATCC BAA-894
8 reactions and 6 genes.

- (S)-3-hydroxybutanoyl-CoA(4-) <-> (R)-3-hydroxybutanoyl-CoA(4-) in the cytosol. (S)-3-Hydroxybutanoyl-coa[c] 3-epimerase, encoded by (g.683.peg.2777 or g.683.peg.3635) or (g.683.peg.3635 or g.683.peg.2777).
- (S)-2-Acetolactate + H+ -> (R)-Acetoin + CO2 in the cytosol. acetolactate decarboxylase (EC 4.1.1.5), encoded by g.683.peg.3326.
- (R)-Acetoin + NAD+ -> Diacetyl + H+ + NADH in the cytosol. acetoin dehydrogenase (EC 1.1.1.303), encoded by g.683.peg.3278.
- (R)-Acetoin + CoA + NAD+ <-> acetaldehyde + Acetyl-CoA + H+ + NADH in the cytosol. acetoin dehydrogenase complex, no gene assigned.
- R R 2 3 Butanediol + NAD+ <-> (R)-Acetoin + H+ + NADH in the cytosol. R R butanediol dehydrogenase (EC 1.1.1.4), encoded by g.683.peg.3278.
- crotonoyl-CoA(4-) + H+ + NADH <-> Butanoyl-CoA + NAD+ in the cytosol. acyl-CoA dehydrogenase (butanoyl-CoA) (EC 1.3.1.44, 1.3.1.9, 1.3.99.2), encoded by g.683.peg.1677.
- H2O + NAD+ + Succinic semialdehyde <-> 2 H+ + NADH + Succinate in the cytosol. succinate-semialdehyde dehydrogenase (NAD), reversible, encoded by g.683.peg.273.
- H2O + NADP+ + Succinic semialdehyde <-> 2 H+ + NADPH + Succinate in the cytosol. succinate-semialdehyde dehydrogenase (NADP), reversible, encoded by g.683.peg.273.